A KEGG organism pathway
Organism: Salmonella bongori serovar 48:z41:-- (Prokaryotes > Bacteria > Enterobacteria > Salmonella)
Projected from a reference pathway through KEGG orthologs, so not all of it need apply to this organism.

Reaction sequence 1:
1) 5-Phospho-alpha-D-ribose 1-diphosphate <=> 1-(5-Phospho-D-ribosyl)-ATP. 1-(5-Phospho-D-ribosyl)-ATP + Diphosphate <=> ATP + 5-Phospho-alpha-D-ribose 1-diphosphate (R01071, EC 2.4.2.17). Catalysed by ATP phosphoribosyltransferase: hisG (N643_09195).
2) 1-(5-Phospho-D-ribosyl)-ATP => Phosphoribosyl-AMP. 1-(5-Phospho-D-ribosyl)-ATP + H2O <=> Phosphoribosyl-AMP + Diphosphate (R04035, EC 3.6.1.31). Catalysed by phosphoribosyl-AMP cyclohydrolase / phosphoribosyl-ATP pyrophosphohydrolase: N643_09230.
3) Phosphoribosyl-AMP => 5-(5-Phospho-D-ribosylaminoformimino)-1-(5-phosphoribosyl)-imidazole-4-carboxamide. Phosphoribosyl-AMP + H2O <=> 5-(5-Phospho-D-ribosylaminoformimino)-1-(5-phosphoribosyl)-imidazole-4-carboxamide (R04037, EC 3.5.4.19). Catalysed by phosphoribosyl-AMP cyclohydrolase / phosphoribosyl-ATP pyrophosphohydrolase: N643_09230.
4) 5-(5-Phospho-D-ribosylaminoformimino)-1-(5-phosphoribosyl)-imidazole-4-carboxamide <=> N-(5'-Phospho-D-1'-ribulosylformimino)-5-amino-1-(5''-phospho-D-ribosyl)-4-imidazolecarboxamide (R04640, EC 5.3.1.16). Catalysed by phosphoribosylformimino-5-aminoimidazole carboxamide ribotide isomerase: N643_09220.
5) N-(5'-Phospho-D-1'-ribulosylformimino)-5-amino-1-(5''-phospho-D-ribosyl)-4-imidazolecarboxamide => D-erythro-1-(Imidazol-4-yl)glycerol 3-phosphate. N-(5'-Phospho-D-1'-ribulosylformimino)-5-amino-1-(5''-phospho-D-ribosyl)-4-imidazolecarboxamide + L-Glutamine <=> D-erythro-1-(Imidazol-4-yl)glycerol 3-phosphate + 1-(5'-Phosphoribosyl)-5-amino-4-imidazolecarboxamide + L-Glutamate (R04558, EC 4.3.2.10). Catalysed by imidazole glycerol-phosphate synthase subunit HisF: N643_09225, N643_09275; imidazole glycerol-phosphate synthase subunit HisH: hisH (N643_09215), N643_09280.
6) D-erythro-1-(Imidazol-4-yl)glycerol 3-phosphate => 3-(Imidazol-4-yl)-2-oxopropyl phosphate. D-erythro-1-(Imidazol-4-yl)glycerol 3-phosphate <=> 3-(Imidazol-4-yl)-2-oxopropyl phosphate + H2O (R03457, EC 4.2.1.19). Catalysed by imidazoleglycerol-phosphate dehydratase / histidinol-phosphatase: N643_09210.
7) 3-(Imidazol-4-yl)-2-oxopropyl phosphate <=> L-Histidinol phosphate. L-Histidinol phosphate + 2-Oxoglutarate <=> 3-(Imidazol-4-yl)-2-oxopropyl phosphate + L-Glutamate (R03243, EC 2.6.1.9). Catalysed by histidinol-phosphate aminotransferase: N643_09205.
8) L-Histidinol phosphate => L-Histidinol. L-Histidinol phosphate + H2O <=> L-Histidinol + Orthophosphate (R03013, EC 3.1.3.15). Catalysed by imidazoleglycerol-phosphate dehydratase / histidinol-phosphatase: N643_09210.
9) L-Histidinol => L-Histidinal. L-Histidinol + NAD+ <=> L-Histidinal + NADH + H+ (R03012, EC 1.1.1.23). Catalysed by histidinol dehydrogenase: hisD (N643_09200).
10) L-Histidinal => L-Histidine. L-Histidinal + H2O + NAD+ <=> L-Histidine + NADH + H+ (R01163, EC 1.1.1.23). Catalysed by histidinol dehydrogenase: hisD.

Reaction sequence 2 (genes listed for only part of it):
1) L-Histidine => Urocanate. L-Histidine <=> Urocanate + Ammonia (R01168, EC 4.3.1.3). Catalysed by histidine ammonia-lyase: N643_03440.
2) Urocanate => 4-Imidazolone-5-propanoate. 4-Imidazolone-5-propanoate <=> Urocanate + H2O (R02914, EC 4.2.1.49). Catalysed by urocanate hydratase: N643_03435.
3) 4-Imidazolone-5-propanoate => N-Formimino-L-glutamate. 4-Imidazolone-5-propanoate + H2O <=> N-Formimino-L-glutamate (R02288, EC 3.5.2.7). Catalysed by imidazolonepropionase: N643_03420.
4) N-Formimino-L-glutamate => N-Formyl-L-glutamate. Reaction R02286. No gene is listed for this step.
5) N-Formyl-L-glutamate => L-Glutamate. Reaction R00525. No gene is listed for this step.
- Alternative to steps 4-5: N-Formimino-L-glutamate => L-Glutamate. N-Formimino-L-glutamate + H2O <=> L-Glutamate + Formamide (R02285, EC 3.5.3.8). Catalysed by formiminoglutamase: N643_03425.

This pathway is Histidine metabolism - Salmonella bongori serovar 48:z41:--.
KEGG pathway sbv00340
Class: Metabolism > Amino acid metabolism

Modules complete in this genome:
- Histidine biosynthesis, PRPP => histidine (M00026)
- Histidine degradation, histidine => N-formiminoglutamate => glutamate (M00045)
